Pathway: Metabolic pathways - Streptococcus dysgalactiae subsp. equisimilis RE378 (part 2 of 4)
KEGG pathway sda01100
Organism: Streptococcus dysgalactiae subsp. equisimilis RE378 (Prokaryotes > Bacteria > Bacilli > Streptococcus)
Derived from the reference map by orthology, which does not show that the pathway is active here.

## Proline biosynthesis, glutamate => proline (module M00015, complete in this genome)
(1) L-Glutamate <=> L-Glutamyl 5-phosphate. ATP + L-Glutamate <=> ADP + L-Glutamyl 5-phosphate (R00239, EC 2.7.2.11). Catalysed by glutamate 5-kinase: proB (GGS_1559).
(2) L-Glutamyl 5-phosphate <=> L-Glutamate 5-semialdehyde. L-Glutamate 5-semialdehyde + Orthophosphate + NADP+ <=> L-Glutamyl 5-phosphate + NADPH + H+ (R03313, EC 1.2.1.41). Catalysed by glutamate-5-semialdehyde dehydrogenase: proA (GGS_1558).
(3) L-Glutamate 5-semialdehyde <=> (S)-1-Pyrroline-5-carboxylate. L-Glutamate 5-semialdehyde <=> (S)-1-Pyrroline-5-carboxylate + H2O (R03314). Non-enzymatic.
(4) (S)-1-Pyrroline-5-carboxylate <=> L-Proline. L-Proline + NADP+ <=> (S)-1-Pyrroline-5-carboxylate + NADPH + H+ (R01251, EC 1.5.1.2). Catalysed by pyrroline-5-carboxylate reductase: proC (GGS_0136).

## UDP-Glc biosynthesis, Glc => UDP-Glc (module M00549, complete in this genome)
(1) alpha-D-Glucose <=> alpha-D-Glucose 6-phosphate. ATP + alpha-D-Glucose <=> ADP + alpha-D-Glucose 6-phosphate (R01786, EC 2.7.1.2). Catalysed by glucokinase: glcK (GGS_1382).
(2) alpha-D-Glucose 6-phosphate <=> D-Glucose 1-phosphate. D-Glucose 1-phosphate <=> alpha-D-Glucose 6-phosphate (R00959, EC 5.4.2.2). Catalysed by phosphoglucomutase: pgmA (GGS_1002), GGS_1358.
(3) D-Glucose 1-phosphate <=> UDP-glucose. Reaction R00289 (hasC), as in step 1 of module M00854.

## Cysteine biosynthesis, serine => cysteine (module M00021, complete in this genome)
(1) L-Serine <=> O-Acetyl-L-serine. L-Serine + Acetyl-CoA <=> O-Acetyl-L-serine + CoA (R00586, EC 2.3.1.30). Catalysed by serine O-acetyltransferase: cysE (GGS_0242).
(2) O-Acetyl-L-serine + Hydrogen sulfide <=> L-Cysteine. O-Acetyl-L-serine + Hydrogen sulfide <=> L-Cysteine + Acetate (R00897, EC 2.5.1.47). Catalysed by cysteine synthase: cysM (GGS_1518).

## Phosphate acetyltransferase-acetate kinase pathway, acetyl-CoA => acetate (module M00579, complete in this genome)
(1) Acetyl-CoA <=> Acetyl phosphate. Acetyl-CoA + Orthophosphate <=> CoA + Acetyl phosphate (R00230, EC 2.3.1.8). Catalysed by phosphate acetyltransferase: pta (GGS_0866); putative phosphotransacetylase: GGS_1818.
(2) Acetyl phosphate <=> Acetate. ATP + Acetate <=> ADP + Acetyl phosphate (R00315, EC 2.7.2.1). Catalysed by acetate kinase: ackA (GGS_0133).

## Glycogen degradation, glycogen => glucose-6P (module M00855, complete in this genome)
(1) Starch <=> D-Glucose 1-phosphate. Starch + Orthophosphate <=> Amylose + D-Glucose 1-phosphate (R02111, EC 2.4.1.1). Catalysed by glycogen phosphorylase: glgP (GGS_1175); 4-alpha-glucanotransferase: malQ (GGS_1176); pullulanase: pulA (GGS_0692).
(2) D-Glucose 1-phosphate <=> D-Glucose 6-phosphate (R08639, EC 5.4.2.2). Catalysed by phosphoglucomutase: pgmA, GGS_1358.

## Tetrahydrofolate biosynthesis, GTP => THF (module M00126, partly present)
(1) GTP <=> Formamidopyrimidine nucleoside triphosphate. GTP + H2O <=> Formamidopyrimidine nucleoside triphosphate (R00428, EC 3.5.4.16). Catalysed by GTP cyclohydrolase IA: folE (GGS_0839).
(2) Formamidopyrimidine nucleoside triphosphate <=> 2,5-Diaminopyrimidine nucleoside triphosphate. Formamidopyrimidine nucleoside triphosphate + H2O <=> 2,5-Diaminopyrimidine nucleoside triphosphate + Formate (R05046, EC 3.5.4.16). Catalysed by GTP cyclohydrolase IA: folE.
(3) 2,5-Diaminopyrimidine nucleoside triphosphate <=> 2,5-Diamino-6-(5'-triphosphoryl-3',4'-trihydroxy-2'-oxopentyl)-amino-4-oxopyrimidine (R05048, EC 3.5.4.16). Catalysed by GTP cyclohydrolase IA: folE.
(4) 2,5-Diamino-6-(5'-triphosphoryl-3',4'-trihydroxy-2'-oxopentyl)-amino-4-oxopyrimidine <=> 7,8-Dihydroneopterin 3'-triphosphate. 7,8-Dihydroneopterin 3'-triphosphate + H2O <=> 2,5-Diamino-6-(5'-triphosphoryl-3',4'-trihydroxy-2'-oxopentyl)-amino-4-oxopyrimidine (R04639, EC 3.5.4.16). Catalysed by GTP cyclohydrolase IA: folE.
(5) 7,8-Dihydroneopterin 3'-triphosphate <=> Dihydroneopterin phosphate. Reaction R04638. No gene is listed for this step.
(6) Dihydroneopterin phosphate <=> 7,8-Dihydroneopterin. Reaction R04621. No gene is listed for this step.
(7) 7,8-Dihydroneopterin <=> 6-(Hydroxymethyl)-7,8-dihydropterin. 7,8-Dihydroneopterin <=> Glycolaldehyde + 6-(Hydroxymethyl)-7,8-dihydropterin (R03504, EC 4.1.2.25). Catalysed by 7,8-dihydroneopterin aldolase/epimerase/oxygenase: folQ (GGS_0841).
(8) 6-(Hydroxymethyl)-7,8-dihydropterin <=> 6-Hydroxymethyl-7,8-dihydropterin diphosphate. ATP + 6-(Hydroxymethyl)-7,8-dihydropterin <=> AMP + 6-Hydroxymethyl-7,8-dihydropterin diphosphate (R03503, EC 2.7.6.3). Catalysed by 2-amino-4-hydroxy-6-hydroxymethyldihydropteridine diphosphokinase: folK (GGS_0842).
(9) From the product of step 7: 6-(Hydroxymethyl)-7,8-dihydropterin <=> Dihydropteroate. 6-(Hydroxymethyl)-7,8-dihydropterin + 4-Aminobenzoate <=> Dihydropteroate + H2O (R03066, EC 2.5.1.15). Catalysed by dihydropteroate synthase: folP (GGS_0840).
(10) From the product of step 8: 6-Hydroxymethyl-7,8-dihydropterin diphosphate <=> Dihydropteroate. 6-Hydroxymethyl-7,8-dihydropterin diphosphate + 4-Aminobenzoate <=> Diphosphate + Dihydropteroate (R03067, EC 2.5.1.15). Catalysed by dihydropteroate synthase: folP.
(11) Dihydropteroate <=> Dihydrofolate. ATP + Dihydropteroate + L-Glutamate <=> ADP + Orthophosphate + Dihydrofolate (R02237, EC 6.3.2.12, 6.3.2.17). Catalysed by dihydrofolate synthase / folylpolyglutamate synthase: folC (GGS_0750), folC1 (GGS_0838).
(12) Dihydrofolate <=> Tetrahydrofolate. Tetrahydrofolate + NAD+ <=> Dihydrofolate + NADH + H+ (R00936, EC 1.5.1.3). Catalysed by dihydrofolate reductase: dyr (GGS_0812). Alternatively: Tetrahydrofolate + NADP+ <=> Dihydrofolate + NADPH + H+ (R00939, EC 1.5.1.3). Catalysed by dihydrofolate reductase: dyr.

## Reductive pentose phosphate cycle (Calvin cycle) (module M00165, partly present)
(1) CO2 + D-Ribulose 1,5-bisphosphate <=> 3-Phospho-D-glycerate. Reaction R00024. No gene is listed for this step.
(2) 3-Phospho-D-glycerate <=> 3-Phospho-D-glyceroyl phosphate. Reaction R01512 (pgk), as in step 3 of module M00002.
(3) 3-Phospho-D-glyceroyl phosphate <=> D-Glyceraldehyde 3-phosphate. Reaction R01061 (gapA), as in step 2 of module M00002.
(4) D-Glyceraldehyde 3-phosphate <=> Glycerone phosphate. Reaction R01015 (GGS_0296, tpiA), as in step 1 of module M00002.
(5) D-Glyceraldehyde 3-phosphate + Glycerone phosphate <=> D-Fructose 1,6-bisphosphate. D-Fructose 1,6-bisphosphate <=> Glycerone phosphate + D-Glyceraldehyde 3-phosphate (R01068, EC 4.1.2.13). Catalysed by fructose-bisphosphate aldolase, class II: GGS_0295, GGS_0324.
(6) D-Fructose 1,6-bisphosphate <=> D-Fructose 6-phosphate. D-Fructose 1,6-bisphosphate + H2O <=> D-Fructose 6-phosphate + Orthophosphate (R00762, EC 3.1.3.11). Catalysed by fructose-1,6-bisphosphatase III: GGS_0637.
(7) D-Fructose 6-phosphate + D-Glyceraldehyde 3-phosphate <=> D-Erythrose 4-phosphate + D-Xylulose 5-phosphate. Reaction R01067 (tkt), as in step 1 of module M00007.
(8) D-Erythrose 4-phosphate + Glycerone phosphate <=> Sedoheptulose 1,7-bisphosphate. Sedoheptulose 1,7-bisphosphate <=> Glycerone phosphate + D-Erythrose 4-phosphate (R01829, EC 4.1.2.13). Catalysed by fructose-bisphosphate aldolase, class II: GGS_0295, GGS_0324.
(9) From the product of step 7: D-Erythrose 4-phosphate + D-Fructose 6-phosphate <=> Sedoheptulose 7-phosphate + D-Glyceraldehyde 3-phosphate. Reaction R08575 (mipB, tal), as in step 2 of module M00007.
(10) From the product of step 8: Sedoheptulose 1,7-bisphosphate <=> Sedoheptulose 7-phosphate. Reaction R01845. No gene is listed for this step.
(11) Sedoheptulose 7-phosphate + D-Glyceraldehyde 3-phosphate <=> D-Ribose 5-phosphate + D-Xylulose 5-phosphate. Reaction R01641 (tkt), as in step 3 of module M00007.
(12) D-Ribose 5-phosphate <=> D-Ribulose 5-phosphate. Reaction R01056 (rpiA), as in step 5 of module M00007.
(13) From the product of step 11: D-Xylulose 5-phosphate <=> D-Ribulose 5-phosphate. Reaction R01529 (rpe), as in step 4 of module M00007.
(14) D-Ribulose 5-phosphate <=> D-Ribulose 1,5-bisphosphate. Reaction R01523. No gene is listed for this step.

## Pentose phosphate pathway (Pentose phosphate cycle) (module M00004, partly present)
(1) beta-D-Glucose 6-phosphate <=> D-Glucono-1,5-lactone 6-phosphate. Reaction R02736 or R10907. No gene is listed for this step.
(2) D-Glucono-1,5-lactone 6-phosphate <=> 6-Phospho-D-gluconate. Reaction R02035. No gene is listed for this step.
(3) 6-Phospho-D-gluconate <=> D-Ribulose 5-phosphate. Reaction R01528 or R10221. No gene is listed for this step.
(4) D-Ribulose 5-phosphate <=> D-Xylulose 5-phosphate. Reaction R01529 (rpe), as in step 4 of module M00007.
(5) From the product of step 3: D-Ribulose 5-phosphate <=> D-Ribose 5-phosphate. Reaction R01056 (rpiA), as in step 5 of module M00007.
(6) D-Ribose 5-phosphate + D-Xylulose 5-phosphate <=> Sedoheptulose 7-phosphate + D-Glyceraldehyde 3-phosphate. Reaction R01641 (tkt), as in step 3 of module M00007.
(7) Sedoheptulose 7-phosphate + D-Glyceraldehyde 3-phosphate <=> D-Erythrose 4-phosphate + D-Fructose 6-phosphate. Reaction R08575 (mipB, tal), as in step 2 of module M00007.
(8) D-Erythrose 4-phosphate + D-Xylulose 5-phosphate <=> D-Fructose 6-phosphate + D-Glyceraldehyde 3-phosphate. Reaction R01067 (tkt), as in step 1 of module M00007.
(9) D-Fructose 6-phosphate <=> alpha-D-Glucose 6-phosphate. alpha-D-Glucose 6-phosphate <=> D-Fructose 6-phosphate (R13199, EC 5.3.1.9). Catalysed by glucose-6-phosphate isomerase: pgi (GGS_1814).
(10) alpha-D-Glucose 6-phosphate <=> beta-D-Glucose 6-phosphate (R02739, EC 5.3.1.9). Catalysed by glucose-6-phosphate isomerase: pgi.

## Shikimate pathway, phosphoenolpyruvate + erythrose-4P => chorismate (module M00022, partly present)
(1) Phosphoenolpyruvate + D-Erythrose 4-phosphate <=> 2-Dehydro-3-deoxy-D-arabino-heptonate 7-phosphate. Phosphoenolpyruvate + D-Erythrose 4-phosphate + H2O <=> 2-Dehydro-3-deoxy-D-arabino-heptonate 7-phosphate + Orthophosphate (R01826, EC 2.5.1.54). Catalysed by 3-deoxy-7-phosphoheptulonate synthase: aroA (GGS_1438).
(2) 2-Dehydro-3-deoxy-D-arabino-heptonate 7-phosphate <=> 3-Dehydroquinate. 2-Dehydro-3-deoxy-D-arabino-heptonate 7-phosphate <=> 3-Dehydroquinate + Orthophosphate (R03083, EC 4.2.3.4). Catalysed by 3-dehydroquinate synthase: aroB (GGS_1439).
(3) 3-Dehydroquinate <=> 3-Dehydroshikimate. 3-Dehydroquinate <=> 3-Dehydroshikimate + H2O (R03084, EC 4.2.1.10). Catalysed by 3-dehydroquinate dehydratase I: aroD (GGS_0746).
(4) 3-Dehydroshikimate <=> Shikimate. Reaction R02413. No gene is listed for this step.
(5) Shikimate <=> Shikimate 3-phosphate. ATP + Shikimate <=> ADP + Shikimate 3-phosphate (R02412, EC 2.7.1.71). Catalysed by shikimate kinase: aroK (GGS_1265).
(6) Shikimate 3-phosphate <=> 5-O-(1-Carboxyvinyl)-3-phosphoshikimate. Phosphoenolpyruvate + Shikimate 3-phosphate <=> Orthophosphate + 5-O-(1-Carboxyvinyl)-3-phosphoshikimate (R03460, EC 2.5.1.19). Catalysed by 3-phosphoshikimate 1-carboxyvinyltransferase: GGS_1266.
(7) 5-O-(1-Carboxyvinyl)-3-phosphoshikimate <=> Chorismate. 5-O-(1-Carboxyvinyl)-3-phosphoshikimate <=> Chorismate + Orthophosphate (R01714, EC 4.2.3.5). Catalysed by chorismate synthase: aroF (GGS_0747).

## De novo pyrimidine biosynthesis, glutamine (+ PRPP) => UMP (module M00051, partly present)
(1) L-Glutamine <=> Carbamoyl phosphate. 2 ATP + L-Glutamine + HCO3- + H2O <=> 2 ADP + Orthophosphate + L-Glutamate + Carbamoyl phosphate (R00575, EC 6.3.5.5). Catalysed by carbamoyl-phosphate synthase large subunit: carB (GGS_0767); carbamoyl-phosphate synthase small subunit: carA (GGS_0766).
(2) Carbamoyl phosphate <=> N-Carbamoyl-L-aspartate. Carbamoyl phosphate + L-Aspartate <=> Orthophosphate + N-Carbamoyl-L-aspartate (R01397, EC 2.1.3.2). Catalysed by aspartate carbamoyltransferase catalytic subunit: arcB (GGS_0765).
(3) N-Carbamoyl-L-aspartate <=> (S)-Dihydroorotate. (S)-Dihydroorotate + H2O <=> N-Carbamoyl-L-aspartate (R01993, EC 3.5.2.3). Catalysed by dihydroorotase: pyrC (GGS_1070).
(4) (S)-Dihydroorotate <=> Orotate. (S)-Dihydroorotate + Fumarate <=> Orotate + Succinate (R01867, EC 1.3.98.1). Catalysed by dihydroorotate dehydrogenase (fumarate): pyrD (GGS_1341).
(5) Orotate + 5-Phospho-alpha-D-ribose 1-diphosphate <=> Orotidine 5'-phosphate. Orotidine 5'-phosphate + Diphosphate <=> Orotate + 5-Phospho-alpha-D-ribose 1-diphosphate (R01870, EC 2.4.2.10). Catalysed by orotate phosphoribosyltransferase: pyrE (GGS_1077).
(6) Orotidine 5'-phosphate <=> UMP. Orotidine 5'-phosphate <=> UMP + CO2 (R00965, EC 4.1.1.23). Catalysed by orotidine-5'-phosphate decarboxylase: pyrF (GGS_1078).

## C5 isoprenoid biosynthesis, mevalonate pathway (module M00095, partly present)
(1) Acetyl-CoA <=> Acetoacetyl-CoA. 2 Acetyl-CoA <=> CoA + Acetoacetyl-CoA (R00238, EC 2.3.1.16, 2.3.1.9). Catalysed by acetyl-CoA C-acetyltransferase: GGS_0536, atoB (GGS_1533); acetyl-CoA acyltransferase: GGS_1464.
(2) Acetoacetyl-CoA + Acetyl-CoA <=> (S)-3-Hydroxy-3-methylglutaryl-CoA. (S)-3-Hydroxy-3-methylglutaryl-CoA + CoA <=> Acetyl-CoA + H2O + Acetoacetyl-CoA (R01978, EC 2.3.3.10). Catalysed by hydroxymethylglutaryl-CoA synthase: mvaS2 (GGS_0810).
(3) (S)-3-Hydroxy-3-methylglutaryl-CoA <=> (R)-Mevalonate. Reaction R02082. No gene is listed for this step.
(4) (R)-Mevalonate <=> (R)-5-Phosphomevalonate. ATP + (R)-Mevalonate <=> ADP + (R)-5-Phosphomevalonate (R02245, EC 2.7.1.36). Catalysed by mevalonate kinase: mvaK1 (GGS_0801).
(5) (R)-5-Phosphomevalonate <=> (R)-5-Diphosphomevalonate. ATP + (R)-5-Phosphomevalonate <=> ADP + (R)-5-Diphosphomevalonate (R03245, EC 2.7.4.2). Catalysed by phosphomevalonate kinase: mvaK2 (GGS_0803).
(6) (R)-5-Diphosphomevalonate <=> Isopentenyl diphosphate. ATP + (R)-5-Diphosphomevalonate <=> ADP + Orthophosphate + Isopentenyl diphosphate + CO2 (R01121, EC 4.1.1.33). Catalysed by diphosphomevalonate decarboxylase: mvaD (GGS_0802).
(7) Isopentenyl diphosphate <=> Dimethylallyl diphosphate (R01123, EC 5.3.3.2). Catalysed by isopentenyl-diphosphate Delta-isomerase: GGS_0804.

## Pimeloyl-ACP biosynthesis, BioC-BioH pathway, malonyl-ACP => pimeloyl-ACP (module M00572, partly present)
(1) Malonyl-[acyl-carrier protein] <=> Malonyl-[acp] methyl ester. Reaction R09543. No gene is listed for this step.
(2) Malonyl-[acp] methyl ester <=> 3-Ketoglutaryl-[acp] methyl ester. Malonyl-[acp] methyl ester + Malonyl-[acyl-carrier protein] <=> 3-Ketoglutaryl-[acp] methyl ester + CO2 + Acyl-carrier protein (R10115, EC 2.3.1.179). Catalysed by 3-oxoacyl-[acyl-carrier-protein] synthase II: fabF.
(3) 3-Ketoglutaryl-[acp] methyl ester <=> 3-Hydroxyglutaryl-[acp] methyl ester. 3-Ketoglutaryl-[acp] methyl ester + NADPH + H+ <=> 3-Hydroxyglutaryl-[acp] methyl ester + NADP+ (R10116, EC 1.1.1.100). Catalysed by 3-oxoacyl-[acyl-carrier protein] reductase: fabG.
(4) 3-Hydroxyglutaryl-[acp] methyl ester <=> Enoylglutaryl-[acp] methyl ester. 3-Hydroxyglutaryl-[acp] methyl ester <=> Enoylglutaryl-[acp] methyl ester + H2O (R10117, EC 4.2.1.59). Catalysed by 3-hydroxyacyl-[acyl-carrier-protein] dehydratase: fabZ.
(5) Enoylglutaryl-[acp] methyl ester <=> Glutaryl-[acp] methyl ester. Reaction R10118. No gene is listed for this step.
(6) Glutaryl-[acp] methyl ester <=> 3-Ketopimeloyl-[acp] methyl ester. Glutaryl-[acp] methyl ester + Malonyl-[acyl-carrier protein] <=> 3-Ketopimeloyl-[acp] methyl ester + CO2 + Acyl-carrier protein (R10119, EC 2.3.1.179). Catalysed by 3-oxoacyl-[acyl-carrier-protein] synthase II: fabF.
(7) 3-Ketopimeloyl-[acp] methyl ester <=> 3-Hydroxypimeloyl-[acp] methyl ester. 3-Ketopimeloyl-[acp] methyl ester + NADPH + H+ <=> 3-Hydroxypimeloyl-[acp] methyl ester + NADP+ (R10120, EC 1.1.1.100). Catalysed by 3-oxoacyl-[acyl-carrier protein] reductase: fabG.
(8) 3-Hydroxypimeloyl-[acp] methyl ester <=> Enoylpimeloyl-[acp] methyl ester. 3-Hydroxypimeloyl-[acp] methyl ester <=> Enoylpimeloyl-[acp] methyl ester + H2O (R10121, EC 4.2.1.59). Catalysed by 3-hydroxyacyl-[acyl-carrier-protein] dehydratase: fabZ.
(9) Enoylpimeloyl-[acp] methyl ester <=> Pimeloyl-[acyl-carrier protein] methyl ester. Reaction R10122. No gene is listed for this step.
(10) Pimeloyl-[acyl-carrier protein] methyl ester <=> Pimeloyl-[acyl-carrier protein]. Reaction R09725. No gene is listed for this step.

## Glucuronate degradation, glucuronate => pyruvate + glyceraldehyde-3P (module M00061, partly present)
(1) D-Glucuronate <=> D-Fructuronate (R01482, EC 5.3.1.12). Catalysed by glucuronate isomerase: GGS_1276.
(2) D-Fructuronate <=> D-Mannonate. Reaction R02454. No gene is listed for this step.
(3) D-Mannonate <=> 2-Dehydro-3-deoxy-D-gluconate. D-Mannonate <=> 2-Dehydro-3-deoxy-D-gluconate + H2O (R05606, EC 4.2.1.8). Catalysed by mannonate dehydratase: GGS_1275.
(4) 2-Dehydro-3-deoxy-D-gluconate <=> 2-Dehydro-3-deoxy-6-phospho-D-gluconate. ATP + 2-Dehydro-3-deoxy-D-gluconate <=> ADP + 2-Dehydro-3-deoxy-6-phospho-D-gluconate (R01541, EC 2.7.1.45). Catalysed by 2-dehydro-3-deoxygluconokinase: kdgK (GGS_0626), GGS_1281.
(5) 2-Dehydro-3-deoxy-6-phospho-D-gluconate <=> Pyruvate + D-Glyceraldehyde 3-phosphate. 2-Dehydro-3-deoxy-6-phospho-D-gluconate <=> D-Glyceraldehyde 3-phosphate + Pyruvate (R05605, EC 4.1.2.14). Catalysed by 2-dehydro-3-deoxyphosphogluconate aldolase / (4S)-4-hydroxy-2-oxoglutarate aldolase: kgdA (GGS_0627), kgdA (GGS_1277).

## Adenine ribonucleotide degradation, AMP => Urate (module M00958, partly present)
(1) AMP <=> IMP. Reaction R00181. No gene is listed for this step.
(2) IMP <=> Inosine. IMP + H2O <=> Inosine + Orthophosphate (R01126, EC 3.1.3.5). Catalysed by 5'-nucleotidase: GGS_0797.
(3) From the substrate of step 1: AMP <=> Adenosine. AMP + H2O <=> Adenosine + Orthophosphate (R00183, EC 3.1.3.5). Catalysed by 5'-nucleotidase: GGS_0797.
(4) Adenosine <=> Inosine. Adenosine + H2O <=> Inosine + Ammonia (R01560, EC 3.5.4.4). Catalysed by adenosine deaminase: add (GGS_0667).
(5) Inosine <=> Hypoxanthine. Inosine + Orthophosphate <=> Hypoxanthine + alpha-D-Ribose 1-phosphate (R01863, EC 2.4.2.1). Catalysed by purine-nucleoside phosphorylase: punA (GGS_1083); purine-nucleoside phosphorylase: deoD2 (GGS_1082).
(6) Hypoxanthine <=> Xanthine. Reaction R01768 or R01769. No gene is listed for this step.
(7) Xanthine <=> Urate. Reaction R02103 or R02107. No gene is listed for this step.

## Cysteine biosynthesis, methionine => cysteine (module M00609, partly present)
(1) L-Methionine <=> S-Adenosyl-L-methionine. Orthophosphate + Diphosphate + S-Adenosyl-L-methionine <=> ATP + L-Methionine + H2O (R00177, EC 2.5.1.6). Catalysed by S-adenosylmethionine synthetase: metK2 (GGS_1284).
(2) S-Adenosyl-L-methionine <=> S-Adenosyl-L-homocysteine. Reaction R10404. No gene is listed for this step.
(3) S-Adenosyl-L-homocysteine <=> S-Ribosyl-L-homocysteine. S-Adenosyl-L-homocysteine + H2O <=> S-Ribosyl-L-homocysteine + Adenine (R00194, EC 3.2.2.9). Catalysed by adenosylhomocysteine nucleosidase: mtnN (GGS_0472).
(4) S-Ribosyl-L-homocysteine <=> L-Homocysteine. S-Ribosyl-L-homocysteine <=> (S)-4,5-Dihydroxypentane-2,3-dione + L-Homocysteine (R01291, EC 4.4.1.21). Catalysed by S-ribosylhomocysteine lyase: luxS (GGS_1538).
(5) L-Homocysteine <=> L-Cystathionine. Reaction R10305. No gene is listed for this step.
(6) L-Cystathionine <=> L-Cysteine. Reaction R01001. No gene is listed for this step.

## dTDP-L-Rha biosynthesis, Glc-1P => dTDP-L-Rha (module M00793, partly present)
(1) D-Glucose 1-phosphate <=> dTDP-glucose. dTTP + D-Glucose 1-phosphate <=> Diphosphate + dTDP-glucose (R02328, EC 2.7.7.24). Catalysed by glucose-1-phosphate thymidylyltransferase: cpsFO (GGS_1155).
(2) dTDP-glucose <=> dTDP-4-oxo-6-deoxy-D-glucose. dTDP-glucose <=> dTDP-4-oxo-6-deoxy-D-glucose + H2O (R06513, EC 4.2.1.46). Catalysed by dTDP-glucose 4,6-dehydratase: cpsFQ (GGS_1153).
(3) dTDP-4-oxo-6-deoxy-D-glucose <=> dTDP-4-dehydro-beta-L-rhamnose (R06514, EC 5.1.3.13). Catalysed by dTDP-4-dehydrorhamnose 3,5-epimerase: cpsFP (GGS_1154).
(4) dTDP-4-dehydro-beta-L-rhamnose <=> dTDP-L-rhamnose. Reaction R02777. No gene is listed for this step.

## Ornithine-ammonia cycle (module M00978, partly present)
(1) Ammonia <=> L-Glutamine. ATP + L-Glutamate + Ammonia <=> ADP + Orthophosphate + L-Glutamine (R00253, EC 6.3.1.2). Catalysed by glutamine synthetase: glnA (GGS_1756).
(2) L-Glutamine <=> Carbamoyl phosphate. Reaction R00575 (carB, carA), as in step 1 of module M00051.
(3) Carbamoyl phosphate <=> L-Citrulline. Carbamoyl phosphate + L-Ornithine <=> Orthophosphate + L-Citrulline (R01398, EC 2.1.3.3). Catalysed by ornithine carbamoyltransferase: arcB (GGS_1407).
(4) L-Citrulline <=> N-(L-Arginino)succinate. Reaction R01954. No gene is listed for this step.
(5) N-(L-Arginino)succinate <=> L-Arginine. Reaction R01086. No gene is listed for this step.
(6) L-Arginine <=> CO2 + Ammonia. Reaction R13308. No gene is listed for this step.

## Serine biosynthesis, glycerate-3P => serine (module M00020, partly present)
(1) 3-Phospho-D-glycerate <=> 3-Phosphonooxypyruvate. Reaction R01513. No gene is listed for this step.
(2) 3-Phosphonooxypyruvate <=> O-Phospho-L-serine. O-Phospho-L-serine + 2-Oxoglutarate <=> 3-Phosphonooxypyruvate + L-Glutamate (R04173, EC 2.6.1.52). Catalysed by phosphoserine aminotransferase: GGS_0444.
(3) O-Phospho-L-serine <=> L-Serine. O-Phospho-L-serine + H2O <=> L-Serine + Orthophosphate (R00582, EC 3.1.3.3). Catalysed by phosphoserine phosphatase: serB (GGS_0676).

## C4-dicarboxylic acid cycle, NADP - malic enzyme type (module M00172, partly present)
(1) Phosphoenolpyruvate <=> Oxaloacetate. Orthophosphate + Oxaloacetate <=> H2O + Phosphoenolpyruvate + CO2 (R00345, EC 4.1.1.31). Catalysed by phosphoenolpyruvate carboxylase: ppc (GGS_0597).
(2) Oxaloacetate <=> (S)-Malate. Reaction R00343. No gene is listed for this step.
(3) (S)-Malate <=> Pyruvate + CO2. Reaction R00216. No gene is listed for this step.
(4) Pyruvate <=> Phosphoenolpyruvate. ATP + Pyruvate + Orthophosphate <=> AMP + Phosphoenolpyruvate + Diphosphate (R00206, EC 2.7.9.1). Catalysed by pyruvate, orthophosphate dikinase: ptsI (GGS_1655).

## Guanine ribonucleotide degradation, GMP => Urate (module M00959, partly present)
(1) GMP <=> Guanosine. GMP + H2O <=> Guanosine + Orthophosphate (R01227, EC 3.1.3.5). Catalysed by 5'-nucleotidase: GGS_0797.
(2) Guanosine <=> Guanine. Guanosine + Orthophosphate <=> Guanine + alpha-D-Ribose 1-phosphate (R02147, EC 2.4.2.1). Catalysed by purine-nucleoside phosphorylase: punA; purine-nucleoside phosphorylase: deoD2.
(3) Guanine <=> Xanthine. Reaction R01676. No gene is listed for this step.
(4) Xanthine <=> Urate. Reaction R02103 or R02107. No gene is listed for this step.

## Further reactions
- (S)-3-Hydroxyhexadecanoyl-CoA <=> 3-Oxopalmitoyl-CoA. (S)-3-Hydroxyhexadecanoyl-CoA + NAD+ <=> 3-Oxopalmitoyl-CoA + NADH + H+ (R04737, EC 1.1.1.35). Catalysed by 3-hydroxyacyl-CoA dehydrogenase: GGS_1465.
- 3-Oxopalmitoyl-CoA <=> Tetradecanoyl-CoA + Acetyl-CoA. Tetradecanoyl-CoA + Acetyl-CoA <=> CoA + 3-Oxopalmitoyl-CoA (R03991, EC 2.3.1.16). Catalysed by acetyl-CoA acyltransferase: GGS_1464.
- (S)-3-Hydroxytetradecanoyl-CoA <=> 3-Oxotetradecanoyl-CoA. (S)-3-Hydroxytetradecanoyl-CoA + NAD+ <=> 3-Oxotetradecanoyl-CoA + NADH (R04739, EC 1.1.1.35). Catalysed by 3-hydroxyacyl-CoA dehydrogenase: GGS_1465.
- 3-Oxotetradecanoyl-CoA <=> Lauroyl-CoA + Acetyl-CoA. Lauroyl-CoA + Acetyl-CoA <=> CoA + 3-Oxotetradecanoyl-CoA (R03858, EC 2.3.1.16). Catalysed by acetyl-CoA acyltransferase: GGS_1464.
- (S)-3-Hydroxydodecanoyl-CoA <=> 3-Oxododecanoyl-CoA. (S)-3-Hydroxydodecanoyl-CoA + NAD+ <=> 3-Oxododecanoyl-CoA + NADH + H+ (R04741, EC 1.1.1.35). Catalysed by 3-hydroxyacyl-CoA dehydrogenase: GGS_1465.
- 3-Oxododecanoyl-CoA <=> Decanoyl-CoA + Acetyl-CoA. Decanoyl-CoA + Acetyl-CoA <=> CoA + 3-Oxododecanoyl-CoA (R04742, EC 2.3.1.16). Catalysed by acetyl-CoA acyltransferase: GGS_1464.
- (S)-Hydroxydecanoyl-CoA <=> 3-Oxodecanoyl-CoA. (S)-Hydroxydecanoyl-CoA + NAD+ <=> 3-Oxodecanoyl-CoA + NADH + H+ (R04743, EC 1.1.1.35). Catalysed by 3-hydroxyacyl-CoA dehydrogenase: GGS_1465.
- 3-Oxodecanoyl-CoA <=> Octanoyl-CoA + Acetyl-CoA. Octanoyl-CoA + Acetyl-CoA <=> CoA + 3-Oxodecanoyl-CoA (R03778, EC 2.3.1.16). Catalysed by acetyl-CoA acyltransferase: GGS_1464.
- (S)-3-Hydroxyoctanoyl-CoA <=> 3-Oxooctanoyl-CoA. (S)-3-Hydroxyoctanoyl-CoA + NAD+ <=> 3-Oxooctanoyl-CoA + NADH + H+ (R04745, EC 1.1.1.35). Catalysed by 3-hydroxyacyl-CoA dehydrogenase: GGS_1465.
- 3-Oxooctanoyl-CoA <=> Hexanoyl-CoA + Acetyl-CoA. Hexanoyl-CoA + Acetyl-CoA <=> CoA + 3-Oxooctanoyl-CoA (R04747, EC 2.3.1.16). Catalysed by acetyl-CoA acyltransferase: GGS_1464.
- (S)-Hydroxyhexanoyl-CoA <=> 3-Oxohexanoyl-CoA. (S)-Hydroxyhexanoyl-CoA + NAD+ <=> 3-Oxohexanoyl-CoA + NADH + H+ (R04748, EC 1.1.1.35). Catalysed by 3-hydroxyacyl-CoA dehydrogenase: GGS_1465.
- 3-Oxohexanoyl-CoA <=> Butanoyl-CoA + Acetyl-CoA. Acetyl-CoA + Butanoyl-CoA <=> CoA + 3-Oxohexanoyl-CoA (R01177, EC 2.3.1.16, 2.3.1.9). Catalysed by acetyl-CoA C-acetyltransferase: GGS_0536, atoB; acetyl-CoA acyltransferase: GGS_1464.
- (S)-3-Hydroxybutanoyl-CoA <=> Acetoacetyl-CoA. (S)-3-Hydroxybutanoyl-CoA + NAD+ <=> Acetoacetyl-CoA + NADH + H+ (R01975, EC 1.1.1.35). Catalysed by 3-hydroxyacyl-CoA dehydrogenase: GGS_1465.
- 3-Oxopropanoate <=> 3-Hydroxypropanoate. 3-Hydroxypropanoate + NADP+ <=> 3-Oxopropanoate + NADPH + H+ (R09289, EC 1.1.1.-). Catalysed by 3-hydroxy acid dehydrogenase / malonic semialdehyde reductase: GGS_0867.
- Catechol <=> 2-Hydroxymuconate semialdehyde. Catechol + Oxygen <=> 2-Hydroxymuconate semialdehyde (R00816, EC 1.13.11.2). Catalysed by catechol 2,3-dioxygenase: GGS_1904.
- Acetaldehyde <=> Acetyl-CoA. Acetaldehyde + CoA + NAD+ <=> Acetyl-CoA + NADH + H+ (R00228, EC 1.2.1.10). Catalysed by acetaldehyde dehydrogenase (acetylating): adh2 (GGS_1819); acetaldehyde dehydrogenase / alcohol dehydrogenase: adh2 (GGS_0059), adh2 (GGS_1830).
- 4-Methylcatechol <=> 2-Hydroxy-5-methyl-cis,cis-muconic semialdehyde. 4-Methylcatechol + Oxygen <=> 2-Hydroxy-5-methyl-cis,cis-muconic semialdehyde (R05295, EC 1.13.11.2). Catalysed by catechol 2,3-dioxygenase: GGS_1904.
- 3-Oxo-OPC8-CoA <=> OPC6-CoA. OPC6-CoA + Acetyl-CoA <=> CoA + 3-Oxo-OPC8-CoA (R07891, EC 2.3.1.16). Catalysed by acetyl-CoA acyltransferase: GGS_1464.
- 3-Oxo-OPC6-CoA <=> OPC4-CoA. OPC4-CoA + Acetyl-CoA <=> CoA + 3-Oxo-OPC6-CoA (R07895, EC 2.3.1.16). Catalysed by acetyl-CoA acyltransferase: GGS_1464.
- 3-Oxo-OPC4-CoA <=> (+)-7-Isojasmonic acid CoA. (+)-7-Isojasmonic acid CoA + Acetyl-CoA <=> CoA + 3-Oxo-OPC4-CoA (R07899, EC 2.3.1.16). Catalysed by acetyl-CoA acyltransferase: GGS_1464.
- 2-Oxoglutarate <=> L-Glutamate. L-Glutamate + NADP+ + H2O <=> 2-Oxoglutarate + Ammonia + NADPH + H+ (R00248, EC 1.4.1.4). Catalysed by glutamate dehydrogenase (NADP+): gdh (GGS_0795).
- 5'-Methylthioadenosine <=> 5-Methylthio-D-ribose. 5'-Methylthioadenosine + H2O <=> Adenine + 5-Methylthio-D-ribose (R01401, EC 3.2.2.9). Catalysed by adenosylhomocysteine nucleosidase: mtnN.
- 3-Methyl-2-oxobutanoic acid <=> L-Valine. L-Valine + 2-Oxoglutarate <=> 3-Methyl-2-oxobutanoic acid + L-Glutamate (R01214, EC 2.6.1.42). Catalysed by branched-chain amino acid aminotransferase: bcaT (GGS_1065).
- (S)-3-Methyl-2-oxopentanoic acid <=> L-Isoleucine. L-Isoleucine + 2-Oxoglutarate <=> (S)-3-Methyl-2-oxopentanoic acid + L-Glutamate (R02199, EC 2.6.1.42). Catalysed by branched-chain amino acid aminotransferase: bcaT.
- 5-Oxopentanoate <=> Glutarate. 5-Oxopentanoate + NAD+ + H2O <=> Glutarate + NADH + H+ (R02401, EC 1.2.1.20). Catalysed by succinate-semialdehyde dehydrogenase / glutarate-semialdehyde dehydrogenase: gabD (GGS_1092).
- L-Glutamate <=> L-Glutamyl-tRNA(Glu). tRNA(Glu) + L-Glutamate + ATP <=> L-Glutamyl-tRNA(Glu) + Diphosphate + AMP (R05578, EC 6.1.1.24). Catalysed by nondiscriminating glutamyl-tRNA synthetase: gltX (GGS_1791).
- 2-Phosphoglycolate <=> Glycolate. 2-Phosphoglycolate + H2O <=> Glycolate + Orthophosphate (R01334, EC 3.1.3.18). Catalysed by phosphoglycolate phosphatase: GGS_1955.
- Glycine <=> Ammonia. Glycine + Tetrahydrofolate + NAD+ <=> 5,10-Methylenetetrahydrofolate + Ammonia + CO2 + NADH + H+ (R01221, EC 1.4.1.27). Catalysed by dihydrolipoyl dehydrogenase: acoL.
- Uridine <=> alpha-D-Ribose 1-phosphate. Uridine + Orthophosphate <=> Uracil + alpha-D-Ribose 1-phosphate (R01876, EC 2.4.2.2). Catalysed by pyrimidine-nucleoside phosphorylase: pdp (GGS_1009).
- 5-Amino-6-(5'-phospho-D-ribitylamino)uracil <=> 5-Amino-6-(1-D-ribitylamino)uracil. 5-Amino-6-(5'-phospho-D-ribitylamino)uracil + H2O <=> 5-Amino-6-(1-D-ribitylamino)uracil + Orthophosphate (R07280, EC 3.1.3.104). Catalysed by 5-amino-6-(5-phospho-D-ribitylamino)uracil phosphatase: GGS_1624.
- Riboflavin <=> FMN. ATP + Riboflavin <=> ADP + FMN (R00549, EC 2.7.1.26). Catalysed by riboflavin kinase / FMN adenylyltransferase: ribC (GGS_1025).
- FMN <=> FAD. ATP + FMN <=> Diphosphate + FAD (R00161, EC 2.7.7.2). Catalysed by riboflavin kinase / FMN adenylyltransferase: ribC.
- Adenylyl-[sulfur-carrier protein] <=> Thiocarboxy-[sulfur-carrier protein]. [Enzyme]-S-sulfanylcysteine + Adenylyl-[sulfur-carrier protein] + Reduced acceptor <=> AMP + Thiocarboxy-[sulfur-carrier protein] + [Enzyme]-cysteine + Acceptor (R07461, EC 2.8.1.4). Catalysed by tRNA uracil 4-sulfurtransferase: thiI (GGS_0753).
- 1,4-Dihydroxy-2-naphthoate + all-trans-Polyprenyl diphosphate <=> Demethylmenaquinol. all-trans-Polyprenyl diphosphate + 1,4-Dihydroxy-2-naphthoate <=> Demethylmenaquinol + Diphosphate + CO2 (R10757, EC 2.5.1.74). Catalysed by 1,4-dihydroxy-2-naphthoate polyprenyltransferase: GGS_0109.
- beta-D-Glucuronoside <=> D-Glucuronate. H2O + beta-D-Glucuronoside <=> D-Glucuronate + Alcohol (R01478, EC 3.2.1.31). Catalysed by beta-glucuronidase: GGS_1279, GGS_1280.
- N-Succinyl-LL-2,6-diaminoheptanedioate <=> LL-2,6-Diaminoheptanedioate. N-Succinyl-LL-2,6-diaminoheptanedioate + H2O <=> Succinate + LL-2,6-Diaminoheptanedioate (R02734, EC 3.5.1.18). Catalysed by succinyl-diaminopimelate desuccinylase: dapE (GGS_0373).
- (GlcA)2 (GlcNAc)1 (S)1 <=> (GlcA)1 (GlcNAc)1 (S)1. G13040 + H2O <=> G09660 + D-Glucuronate (R07818, EC 3.2.1.31). Catalysed by beta-glucuronidase: GGS_1279, GGS_1280.
- 3-Oxoadipyl-CoA <=> Succinyl-CoA. Succinyl-CoA + Acetyl-CoA <=> CoA + 3-Oxoadipyl-CoA (R00829, EC 2.3.1.16). Catalysed by acetyl-CoA acyltransferase: GGS_1464.
- Nicotinate D-ribonucleotide <=> Deamino-NAD+. ATP + Nicotinate D-ribonucleotide <=> Diphosphate + Deamino-NAD+ (R03005, EC 2.7.7.18). Catalysed by nicotinate-nucleotide adenylyltransferase: nadD (GGS_0360).
- Deamino-NAD+ <=> NAD+. ATP + Deamino-NAD+ + Ammonia <=> AMP + Diphosphate + NAD+ (R00189, EC 6.3.1.5). Catalysed by NAD+ synthase: nadE (GGS_1546).
- L-Leucine <=> 4-Methyl-2-oxopentanoate. L-Leucine + 2-Oxoglutarate <=> 4-Methyl-2-oxopentanoate + L-Glutamate (R01090, EC 2.6.1.42). Catalysed by branched-chain amino acid aminotransferase: bcaT.
